A KEGG organism pathway
Organism: Sphingobium sp. YG1 (Prokaryotes > Bacteria > Alphaproteobacteria > Sphingobium) (part 1 of 2)
Derived from the reference map by orthology, which does not show that the pathway is active here.

[Reaction sequence 1]
1) Cob(II)yrinate a,c diamide => Adenosyl cobyrinate a,c diamide. 2 ATP + 2 Cob(II)yrinate a,c diamide + [Reduced NADPH---hemoprotein reductase] <=> 2 Triphosphate + 2 Adenosyl cobyrinate a,c diamide + [Oxidized NADPH---hemoprotein reductase] (R12184, EC 2.5.1.17). Catalysed by cob(I)alamin adenosyltransferase: YGS_C1P2047; cob(I)alamin adenosyltransferase: YGS_C1P2133.
2) Adenosyl cobyrinate a,c diamide => Adenosyl cobyrinate hexaamide. Adenosyl cobyrinate a,c diamide + 4 L-Glutamine + 4 ATP + 4 H2O <=> Adenosyl cobyrinate hexaamide + 4 L-Glutamate + 4 Orthophosphate + 4 ADP (R05225, EC 6.3.5.10). Catalysed by adenosylcobyric acid synthase: YGS_C1P1023.
3) Adenosyl cobyrinate hexaamide => Adenosyl cobinamide. ATP + Adenosyl cobyrinate hexaamide + (R)-1-Aminopropan-2-ol <=> ADP + Orthophosphate + Adenosyl cobinamide (R07302, EC 6.3.1.10). Catalysed by adenosylcobinamide-phosphate synthase: YGS_C2P0061.
4) Adenosyl cobinamide => Adenosyl cobinamide phosphate. Adenosyl cobinamide + ATP <=> Adenosyl cobinamide phosphate + ADP (R05221, EC 2.7.1.156). Catalysed by adenosylcobinamide kinase / adenosylcobinamide-phosphate guanylyltransferase: YGS_C2P0062. Alternatively: Adenosyl cobinamide + GTP <=> Adenosyl cobinamide phosphate + GDP (R06558, EC 2.7.1.156). Catalysed by adenosylcobinamide kinase / adenosylcobinamide-phosphate guanylyltransferase: YGS_C2P0062.
* Alternative to steps 3-4: Adenosyl cobyrinate hexaamide => Adenosyl cobinamide phosphate. Adenosyl cobyrinate hexaamide + D-1-Aminopropan-2-ol O-phosphate + ATP <=> Adenosyl cobinamide phosphate + ADP + Orthophosphate (R06529, EC 6.3.1.10). Catalysed by adenosylcobinamide-phosphate synthase: YGS_C2P0061.
5) Adenosyl cobinamide phosphate => Adenosine-GDP-cobinamide. Adenosyl cobinamide phosphate + GTP <=> Adenosine-GDP-cobinamide + Diphosphate (R05222, EC 2.7.7.62). Catalysed by adenosylcobinamide kinase / adenosylcobinamide-phosphate guanylyltransferase: YGS_C2P0062.
6) New starting compound: Dimethylbenzimidazole => N1-(5-Phospho-alpha-D-ribosyl)-5,6-dimethylbenzimidazole. Nicotinate D-ribonucleotide + Dimethylbenzimidazole <=> Nicotinate + N1-(5-Phospho-alpha-D-ribosyl)-5,6-dimethylbenzimidazole + H+ (R04148, EC 2.4.2.21). Catalysed by nicotinate-nucleotide--dimethylbenzimidazole phosphoribosyltransferase: YGS_C2P0057.
7) N1-(5-Phospho-alpha-D-ribosyl)-5,6-dimethylbenzimidazole => alpha-Ribazole. N1-(5-Phospho-alpha-D-ribosyl)-5,6-dimethylbenzimidazole + H2O <=> alpha-Ribazole + Orthophosphate (R04594, EC 3.1.3.73). Catalysed by alpha-ribazole phosphatase: YGS_C2P0058.
8) Adenosine-GDP-cobinamide + alpha-Ribazole => Cobamide coenzyme. Cobamide coenzyme + GMP <=> Adenosine-GDP-cobinamide + alpha-Ribazole (R05223, EC 2.7.8.26). Catalysed by adenosylcobinamide-GDP ribazoletransferase: YGS_C2P0059.

[Reaction sequence 2]
1) L-Aspartate => Iminoaspartate. L-Aspartate + Oxygen <=> Iminoaspartate + Hydrogen peroxide (R00481, EC 1.4.3.16). Catalysed by L-aspartate oxidase: YGS_C1P2017.
2) Iminoaspartate => Quinolinate. Quinolinate + 2 H2O + Orthophosphate <=> Iminoaspartate + Glycerone phosphate (R04292, EC 2.5.1.72). Catalysed by quinolinate synthase: YGS_C1P1940.
3) Quinolinate => Nicotinate D-ribonucleotide. Nicotinate D-ribonucleotide + Diphosphate + CO2 <=> Quinolinate + 5-Phospho-alpha-D-ribose 1-diphosphate (R03348, EC 2.4.2.19). Catalysed by nicotinate-nucleotide pyrophosphorylase (carboxylating): YGS_C1P1939.
4) Nicotinate D-ribonucleotide => Deamino-NAD+. ATP + Nicotinate D-ribonucleotide <=> Diphosphate + Deamino-NAD+ (R03005, EC 2.7.7.18). Catalysed by nicotinate-nucleotide adenylyltransferase: YGS_C1P2212.
5) Deamino-NAD+ => NAD+. ATP + Deamino-NAD+ + Ammonia <=> AMP + Diphosphate + NAD+ (R00189, EC 6.3.1.5). Catalysed by NAD+ synthase: YGS_C1P2487. Alternatively: ATP + Deamino-NAD+ + L-Glutamine + H2O <=> AMP + Diphosphate + NAD+ + L-Glutamate (R00257, EC 6.3.5.1). Catalysed by NAD+ synthase (glutamine-hydrolysing): YGS_C1P0803, YGS_C1P2340, YGS_C2P0619.

[Reaction sequence 3]
1) UMP <=> UDP. ATP + UMP <=> ADP + UDP (R00158, EC 2.7.4.22). Catalysed by uridylate kinase: YGS_C1P1589.
2) UDP <=> UTP. ATP + UDP <=> ADP + UTP (R00156, EC 2.7.4.6). Catalysed by nucleoside-diphosphate kinase: YGS_C1P0097.
3) UTP => CTP. ATP + UTP + Ammonia <=> ADP + Orthophosphate + CTP (R00571, EC 6.3.4.2). Catalysed by CTP synthase: YGS_C1P1543. Alternatively: ATP + UTP + L-Glutamine + H2O <=> ADP + Orthophosphate + CTP + L-Glutamate (R00573, EC 6.3.4.2). Catalysed by CTP synthase: YGS_C1P1543.
4) CTP <=> CDP. ATP + CDP <=> ADP + CTP (R00570, EC 2.7.4.6). Catalysed by nucleoside-diphosphate kinase: YGS_C1P0097.

[Reaction sequence 4]
1) Pantothenate => D-4'-Phosphopantothenate. ATP + Pantothenate <=> ADP + D-4'-Phosphopantothenate (R03018, EC 2.7.1.33). Catalysed by type III pantothenate kinase: YGS_C1P1215.
2) D-4'-Phosphopantothenate => (R)-4'-Phosphopantothenoyl-L-cysteine. CTP + D-4'-Phosphopantothenate + L-Cysteine <=> CMP + Diphosphate + (R)-4'-Phosphopantothenoyl-L-cysteine (R04231, EC 6.3.2.5). Catalysed by phosphopantothenoylcysteine decarboxylase / phosphopantothenate---cysteine ligase: YGS_C1P3236.
3) (R)-4'-Phosphopantothenoyl-L-cysteine => Pantetheine 4'-phosphate. (R)-4'-Phosphopantothenoyl-L-cysteine <=> Pantetheine 4'-phosphate + CO2 (R03269, EC 4.1.1.36). Catalysed by phosphopantothenoylcysteine decarboxylase / phosphopantothenate---cysteine ligase: YGS_C1P3236.
4) Pantetheine 4'-phosphate => Dephospho-CoA. ATP + Pantetheine 4'-phosphate <=> Diphosphate + Dephospho-CoA (R03035, EC 2.7.7.3). Catalysed by pantetheine-phosphate adenylyltransferase: YGS_C1P1556.
5) Dephospho-CoA => CoA. ATP + Dephospho-CoA <=> ADP + CoA (R00130, EC 2.7.1.24). Catalysed by dephospho-CoA kinase: YGS_C1P2580.

[Reaction sequence 5]
1) Pimeloyl-[acyl-carrier protein] => 8-Amino-7-oxononanoate. Pimeloyl-[acyl-carrier protein] + L-Alanine <=> 8-Amino-7-oxononanoate + Acyl-carrier protein + CO2 (R10124, EC 2.3.1.47). Catalysed by 8-amino-7-oxononanoate synthase: YGS_C1P2778.
2) New starting compound: Pimeloyl-CoA => 8-Amino-7-oxononanoate. Pimeloyl-CoA + L-Alanine <=> 8-Amino-7-oxononanoate + CoA + CO2 (R03210, EC 2.3.1.47). Catalysed by 8-amino-7-oxononanoate synthase: YGS_C1P2778.
3) 8-Amino-7-oxononanoate => 7,8-Diaminononanoate. S-Adenosyl-L-methionine + 8-Amino-7-oxononanoate <=> S-Adenosyl-4-methylthio-2-oxobutanoate + 7,8-Diaminononanoate (R03231, EC 2.6.1.62). Catalysed by adenosylmethionine---8-amino-7-oxononanoate aminotransferase: YGS_C1P2772.
4) 7,8-Diaminononanoate => Dethiobiotin. ATP + 7,8-Diaminononanoate + CO2 <=> ADP + Orthophosphate + Dethiobiotin (R03182, EC 6.3.3.3). Catalysed by dethiobiotin synthetase: YGS_C1P2777.
5) Dethiobiotin => Biotin. Dethiobiotin + Sulfur donor + 2 S-Adenosyl-L-methionine + 2 e- + 2 H+ <=> Biotin + 2 L-Methionine + 2 5'-Deoxyadenosine (R01078, EC 2.8.1.6). Catalysed by biotin synthase: YGS_C1P1096.

[Reaction sequence 6]
1) GTP => (8S)-3',8-Cyclo-7,8-dihydroguanosine 5'-triphosphate. GTP + S-Adenosyl-L-methionine + Reduced acceptor <=> (8S)-3',8-Cyclo-7,8-dihydroguanosine 5'-triphosphate + 5'-Deoxyadenosine + L-Methionine + Acceptor (R09394, EC 4.1.99.22). Catalysed by GTP 3',8-cyclase: YGS_C1P0549.
2) (8S)-3',8-Cyclo-7,8-dihydroguanosine 5'-triphosphate => Precursor Z. (8S)-3',8-Cyclo-7,8-dihydroguanosine 5'-triphosphate + H2O <=> Precursor Z + Diphosphate (R11372, EC 4.6.1.17). Catalysed by cyclic pyranopterin monophosphate synthase: YGS_C1P1201.
3) Precursor Z => Molybdopterin. Precursor Z + 2 Thiocarboxy-[sulfur-carrier protein] <=> Molybdopterin + 2 Sulfur-carrier protein (R09395, EC 2.8.1.12). Catalysed by molybdopterin synthase catalytic subunit: YGS_C1P0328.
4) Molybdopterin => Adenylated molybdopterin. ATP + Molybdopterin <=> Diphosphate + Adenylated molybdopterin (R09726, EC 2.7.7.75). Catalysed by molybdopterin adenylyltransferase: YGS_C1P1054.
5) Adenylated molybdopterin => Molybdoenzyme molybdenum cofactor. Adenylated molybdopterin + Molybdate <=> Molybdoenzyme molybdenum cofactor + AMP + H2O (R09735, EC 2.10.1.1). Catalysed by molybdopterin molybdotransferase: YGS_C1P1202.

[Reaction sequence 7]
1) IMP => N6-(1,2-Dicarboxyethyl)-AMP. GTP + IMP + L-Aspartate <=> GDP + Orthophosphate + N6-(1,2-Dicarboxyethyl)-AMP (R01135, EC 6.3.4.4). Catalysed by adenylosuccinate synthase: YGS_C1P2995.
2) N6-(1,2-Dicarboxyethyl)-AMP => AMP. N6-(1,2-Dicarboxyethyl)-AMP <=> Fumarate + AMP (R01083, EC 4.3.2.2). Catalysed by adenylosuccinate lyase: YGS_C2P1104.
3) AMP => ADP. ATP + AMP <=> 2 ADP (R00127, EC 2.7.4.3). Catalysed by adenylate kinase: YGS_C1P2154.
4) ADP => ATP. ATP + NDP <=> ADP + Nucleoside triphosphate (R00331, EC 2.7.4.6). Catalysed by nucleoside-diphosphate kinase: YGS_C1P0097.

[Reaction sequence 8]
1) Octanoyl-[acp] => [Lipoyl-carrier protein E2]-N6-octanoyl-L-lysine. Octanoyl-[acp] + Lipoyl-carrier protein E2 <=> [Lipoyl-carrier protein E2]-N6-octanoyl-L-lysine + Acyl-carrier protein (R12427, EC 2.3.1.181). Catalysed by lipoyl(octanoyl) transferase: YGS_C1P3199.
2) [Lipoyl-carrier protein E2]-N6-octanoyl-L-lysine => Enzyme N6-(dihydrolipoyl)lysine. [Lipoyl-carrier protein E2]-N6-octanoyl-L-lysine + [Fe-S] cluster scaffold protein carrying a [4Fe-4S]2+ cluster + 2 S-Adenosyl-L-methionine + 2 Reduced [2Fe-2S] ferredoxin + 8 H+ <=> Enzyme N6-(dihydrolipoyl)lysine + [Fe-S] cluster scaffold protein + 2 Hydrogen sulfide + 4 Fe2+ + 2 L-Methionine + 2 5'-Deoxyadenosine + 2 Oxidized [2Fe-2S] ferredoxin (R12423, EC 2.8.1.8). Catalysed by lipoyl synthase: YGS_C1P1156.
3) From the substrate of step 1: Octanoyl-[acp] => [Glycine cleavage system H]-N6-octanoyl-L-lysine. Octanoyl-[acp] + Glycine cleavage system H <=> [Glycine cleavage system H]-N6-octanoyl-L-lysine + Acyl-carrier protein (R12428, EC 2.3.1.181). Catalysed by lipoyl(octanoyl) transferase: YGS_C1P3199.
4) [Glycine cleavage system H]-N6-octanoyl-L-lysine => Dihydrolipoylprotein. [Glycine cleavage system H]-N6-octanoyl-L-lysine + [Fe-S] cluster scaffold protein carrying a [4Fe-4S]2+ cluster + 2 S-Adenosyl-L-methionine + 2 Reduced [2Fe-2S] ferredoxin + 8 H+ <=> Dihydrolipoylprotein + [Fe-S] cluster scaffold protein + 2 Hydrogen sulfide + 4 Fe2+ + 2 L-Methionine + 2 5'-Deoxyadenosine + 2 Oxidized [2Fe-2S] ferredoxin (R12424, EC 2.8.1.8). Catalysed by lipoyl synthase: YGS_C1P1156.

[Reaction sequence 9]
1) L-Glutamate => gamma-L-Glutamyl-L-cysteine. ATP + L-Glutamate + L-Cysteine <=> ADP + Orthophosphate + gamma-L-Glutamyl-L-cysteine (R00894, EC 6.3.2.2). Catalysed by glutamate---cysteine ligase: YGS_C1P2695.
2) gamma-L-Glutamyl-L-cysteine => Glutathione. ATP + gamma-L-Glutamyl-L-cysteine + Glycine <=> ADP + Orthophosphate + Glutathione (R00497, EC 6.3.2.3). Catalysed by glutathione synthase: YGS_C1P1946.

[Reaction sequence 10 (genes listed for only part of it)]
1) Malonyl-[acyl-carrier protein] => Malonyl-[acp] methyl ester. S-Adenosyl-L-methionine + Malonyl-[acyl-carrier protein] <=> S-Adenosyl-L-homocysteine + Malonyl-[acp] methyl ester (R09543, EC 2.1.1.197). Catalysed by malonyl-CoA O-methyltransferase: YGS_C1P1564.
2) Malonyl-[acp] methyl ester => 3-Ketoglutaryl-[acp] methyl ester. Malonyl-[acp] methyl ester + Malonyl-[acyl-carrier protein] <=> 3-Ketoglutaryl-[acp] methyl ester + CO2 + Acyl-carrier protein (R10115, EC 2.3.1.179). Catalysed by 3-oxoacyl-[acyl-carrier-protein] synthase II: YGS_C1P0461.
3) 3-Ketoglutaryl-[acp] methyl ester => 3-Hydroxyglutaryl-[acp] methyl ester. 3-Ketoglutaryl-[acp] methyl ester + NADPH + H+ <=> 3-Hydroxyglutaryl-[acp] methyl ester + NADP+ (R10116, EC 1.1.1.100). Catalysed by 3-oxoacyl-[acyl-carrier protein] reductase: YGS_C1P0458, YGS_C1P1164, YGS_C2P0758.
4) 3-Hydroxyglutaryl-[acp] methyl ester => Enoylglutaryl-[acp] methyl ester. 3-Hydroxyglutaryl-[acp] methyl ester <=> Enoylglutaryl-[acp] methyl ester + H2O (R10117, EC 4.2.1.59). Catalysed by 3-hydroxyacyl-[acyl-carrier-protein] dehydratase: YGS_C1P1581.
5) Enoylglutaryl-[acp] methyl ester => Glutaryl-[acp] methyl ester. Enoylglutaryl-[acp] methyl ester + NADPH + H+ <=> Glutaryl-[acp] methyl ester + NADP+ (R10118, EC 1.3.1.10). Catalysed by enoyl-[acyl-carrier protein] reductase I: YGS_C1P3006, YGS_C2P0752.
6) Glutaryl-[acp] methyl ester => 3-Ketopimeloyl-[acp] methyl ester. Glutaryl-[acp] methyl ester + Malonyl-[acyl-carrier protein] <=> 3-Ketopimeloyl-[acp] methyl ester + CO2 + Acyl-carrier protein (R10119, EC 2.3.1.179). Catalysed by 3-oxoacyl-[acyl-carrier-protein] synthase II: YGS_C1P0461.
7) 3-Ketopimeloyl-[acp] methyl ester => 3-Hydroxypimeloyl-[acp] methyl ester. 3-Ketopimeloyl-[acp] methyl ester + NADPH + H+ <=> 3-Hydroxypimeloyl-[acp] methyl ester + NADP+ (R10120, EC 1.1.1.100). Catalysed by 3-oxoacyl-[acyl-carrier protein] reductase: YGS_C1P0458, YGS_C1P1164, YGS_C2P0758.
8) 3-Hydroxypimeloyl-[acp] methyl ester => Enoylpimeloyl-[acp] methyl ester. 3-Hydroxypimeloyl-[acp] methyl ester <=> Enoylpimeloyl-[acp] methyl ester + H2O (R10121, EC 4.2.1.59). Catalysed by 3-hydroxyacyl-[acyl-carrier-protein] dehydratase: YGS_C1P1581.
9) Enoylpimeloyl-[acp] methyl ester => Pimeloyl-[acyl-carrier protein] methyl ester. Enoylpimeloyl-[acp] methyl ester + NADPH + H+ <=> Pimeloyl-[acyl-carrier protein] methyl ester + NADP+ (R10122, EC 1.3.1.10). Catalysed by enoyl-[acyl-carrier protein] reductase I: YGS_C1P3006, YGS_C2P0752.
10) Pimeloyl-[acyl-carrier protein] methyl ester => Pimeloyl-[acyl-carrier protein]. Reaction R09725. No gene is listed for this step.

[Reaction sequence 11 (genes listed for only part of it)]
1) GTP => 2,5-Diamino-6-(5-phospho-D-ribosylamino)pyrimidin-4(3H)-one. GTP + 4 H2O <=> Formate + 2,5-Diamino-6-(5-phospho-D-ribosylamino)pyrimidin-4(3H)-one + 2 Orthophosphate (R00425, EC 3.5.4.25). Catalysed by GTP cyclohydrolase II: YGS_C1P2563; 3,4-dihydroxy 2-butanone 4-phosphate synthase / GTP cyclohydrolase II: YGS_C1P2448.
2) 2,5-Diamino-6-(5-phospho-D-ribosylamino)pyrimidin-4(3H)-one => 5-Amino-6-(5'-phosphoribosylamino)uracil. 2,5-Diamino-6-(5-phospho-D-ribosylamino)pyrimidin-4(3H)-one + H2O <=> 5-Amino-6-(5'-phosphoribosylamino)uracil + Ammonia (R03459, EC 3.5.4.26). Catalysed by diaminohydroxyphosphoribosylaminopyrimidine deaminase / 5-amino-6-(5-phosphoribosylamino)uracil reductase: YGS_C1P2446.
3) 5-Amino-6-(5'-phosphoribosylamino)uracil => 5-Amino-6-(5'-phospho-D-ribitylamino)uracil. 5-Amino-6-(5'-phospho-D-ribitylamino)uracil + NADP+ <=> 5-Amino-6-(5'-phosphoribosylamino)uracil + NADPH + H+ (R03458, EC 1.1.1.193). Catalysed by diaminohydroxyphosphoribosylaminopyrimidine deaminase / 5-amino-6-(5-phosphoribosylamino)uracil reductase: YGS_C1P2446.
4) 5-Amino-6-(5'-phospho-D-ribitylamino)uracil => 5-Amino-6-(1-D-ribitylamino)uracil. Reaction R07280. No gene is listed for this step.
5) New starting compound: D-Ribulose 5-phosphate => L-3,4-Dihydroxybutan-2-one 4-phosphate. D-Ribulose 5-phosphate <=> L-3,4-Dihydroxybutan-2-one 4-phosphate + Formate (R07281, EC 4.1.99.12). Catalysed by 3,4-dihydroxy 2-butanone 4-phosphate synthase / GTP cyclohydrolase II: YGS_C1P2448.
6) 5-Amino-6-(1-D-ribitylamino)uracil + L-3,4-Dihydroxybutan-2-one 4-phosphate => 6,7-Dimethyl-8-(D-ribityl)lumazine. 5-Amino-6-(1-D-ribitylamino)uracil + L-3,4-Dihydroxybutan-2-one 4-phosphate <=> 6,7-Dimethyl-8-(D-ribityl)lumazine + 2 H2O + Orthophosphate (R04457, EC 2.5.1.78). Catalysed by 6,7-dimethyl-8-ribityllumazine synthase: YGS_C1P2449.
7) 6,7-Dimethyl-8-(D-ribityl)lumazine => Riboflavin. 2 6,7-Dimethyl-8-(D-ribityl)lumazine <=> Riboflavin + 5-Amino-6-(1-D-ribitylamino)uracil (R00066, EC 2.5.1.9). Catalysed by riboflavin synthase: YGS_C1P2447.
8) Riboflavin => FMN. ATP + Riboflavin <=> ADP + FMN (R00549, EC 2.7.1.26). Catalysed by riboflavin kinase / FMN adenylyltransferase: YGS_C1P1459.
9) FMN => FAD. ATP + FMN <=> Diphosphate + FAD (R00161, EC 2.7.7.2). Catalysed by riboflavin kinase / FMN adenylyltransferase: YGS_C1P1459.

[Reaction sequence 12 (genes listed for only part of it)]
1) L-Glutamate => L-Glutamyl-tRNA(Glu). tRNA(Glu) + L-Glutamate + ATP <=> L-Glutamyl-tRNA(Glu) + Diphosphate + AMP (R05578, EC 6.1.1.17). Catalysed by glutamyl-tRNA synthetase: YGS_C1P1205, YGS_C1P2486.
2) L-Glutamyl-tRNA(Glu) => (S)-4-Amino-5-oxopentanoate. Reaction R04109. No gene is listed for this step.
3) (S)-4-Amino-5-oxopentanoate => 5-Aminolevulinate. Reaction R02272. No gene is listed for this step.
4) 5-Aminolevulinate => Porphobilinogen. 2 5-Aminolevulinate <=> Porphobilinogen + 2 H2O (R00036, EC 4.2.1.24). Catalysed by porphobilinogen synthase: YGS_C1P0410.
5) Porphobilinogen => Hydroxymethylbilane. 4 Porphobilinogen + H2O <=> Hydroxymethylbilane + 4 Ammonia (R00084, EC 2.5.1.61). Catalysed by hydroxymethylbilane synthase: YGS_C1P2482.
6) Hydroxymethylbilane => Uroporphyrinogen III. Hydroxymethylbilane <=> Uroporphyrinogen III + H2O (R03165, EC 4.2.1.75). Catalysed by uroporphyrinogen-III synthase: YGS_C1P2483.
7) Uroporphyrinogen III => Coproporphyrinogen III. Uroporphyrinogen III <=> Coproporphyrinogen III + 4 CO2 (R03197, EC 4.1.1.37). Catalysed by uroporphyrinogen decarboxylase: YGS_C1P2576.
8) Coproporphyrinogen III => Protoporphyrinogen IX. Coproporphyrinogen III + Oxygen <=> Protoporphyrinogen IX + 2 CO2 + 2 H2O (R03220, EC 1.3.3.3). Catalysed by coproporphyrinogen III oxidase: YGS_C1P3202. Alternatively: Coproporphyrinogen III + 2 S-Adenosyl-L-methionine <=> Protoporphyrinogen IX + 2 CO2 + 2 L-Methionine + 2 5'-Deoxyadenosine (R06895, EC 1.3.98.3). Catalysed by oxygen-independent coproporphyrinogen III oxidase: YGS_C2P0764.
9) Protoporphyrinogen IX => Protoporphyrin. Reaction R03222 or R09489 or R12605. No gene is listed for this step.
10) Protoporphyrin => Heme. Protoporphyrin + Fe2+ <=> Heme + 2 H+ (R00310, EC 4.98.1.1). Catalysed by protoporphyrin/coproporphyrin ferrochelatase: YGS_C1P1840.

[Reaction sequence 13]
1) L-Glutamine => Carbamoyl phosphate. 2 ATP + L-Glutamine + HCO3- + H2O <=> 2 ADP + Orthophosphate + L-Glutamate + Carbamoyl phosphate (R00575, EC 6.3.5.5). Catalysed by carbamoyl-phosphate synthase large subunit: YGS_C1P0576; carbamoyl-phosphate synthase small subunit: YGS_C1P0574.
2) Carbamoyl phosphate => N-Carbamoyl-L-aspartate. Carbamoyl phosphate + L-Aspartate <=> Orthophosphate + N-Carbamoyl-L-aspartate (R01397, EC 2.1.3.2). Catalysed by aspartate carbamoyltransferase catalytic subunit: YGS_C1P1660.
3) N-Carbamoyl-L-aspartate => (S)-Dihydroorotate. (S)-Dihydroorotate + H2O <=> N-Carbamoyl-L-aspartate (R01993, EC 3.5.2.3). Catalysed by dihydroorotase: YGS_C1P1661, YGS_C2P0403.
4) (S)-Dihydroorotate => Orotate. (S)-Dihydroorotate + Quinone <=> Orotate + Hydroquinone (R01868, EC 1.3.5.2). Catalysed by dihydroorotate dehydrogenase: YGS_C1P2259.
5) Orotate + 5-Phospho-alpha-D-ribose 1-diphosphate => Orotidine 5'-phosphate. Orotidine 5'-phosphate + Diphosphate <=> Orotate + 5-Phospho-alpha-D-ribose 1-diphosphate (R01870, EC 2.4.2.10). Catalysed by orotate phosphoribosyltransferase: YGS_C1P2812.
6) Orotidine 5'-phosphate => UMP. Orotidine 5'-phosphate <=> UMP + CO2 (R00965, EC 4.1.1.23). Catalysed by orotidine-5'-phosphate decarboxylase: YGS_C2P1113.

The pathway described above: Biosynthesis of cofactors - Sphingobium sp. YG1
KEGG pathway spyg01240
Class: Pathway map
